One subsystem of 879307.3 (emmamglass/bacterialvaginosis_interactions), a genome-scale metabolic model of Gardnerella vaginalis 315-A: 12 reactions and 13 genes.
The model file names no subsystems; reactions are grouped by the subsystem or pathway that their identifiers have in BiGG, VMH, KEGG or MetaCyc, so a group may be only a fragment of its pathway.
The model names genes by KEGG entries, such as gvg:HMPREF0421_20594. These are probably homologs, not this organism's own genes.

1. Rxnbwi-19.X, EC 2.7.1.23
   ATP + NAD <-> NADP + ADP + H+  (cytosol)
   Genes: gvg:HMPREF0421_20594

2. NAD diphosphatase, EC 3.6.1.22, 3.6.1.9
   H2O + NAD -> AMP + 2 H+ + Nicotinamide ribonucleotide  (cytosol)
   Genes: poc:NCTC13071_01717

3. Atp:Nicotinamide-Nucleotide Adenylyltransferase, Nucleus, EC 2.7.7.1, 2.7.7.18
   Nicotinamide ribonucleotide + ATP <-> NAD + PPi  (cytosol)
   Genes: mul:MUL_3692 or gvh:HMPREF9231_0707

4. Nicotinamide-D-ribonucleotide amidohydrolase, EC 3.5.1.42
   H2O + Nicotinamide ribonucleotide <-> NH3 + Nicotinate ribonucleotide  (cytosol)
   Genes: gvg:HMPREF0421_20869

5. Nicotinate Phosphoribosyltransferase, EC 2.4.2.11
   Nicotinate ribonucleotide + PPi <-> PRPP + Niacin  (cytosol)
   Genes: aaxa:NCTC10138_01451 or gvh:HMPREF9231_0401

6. Nicotinamidase, EC 3.5.1.19, 3.5.1.4
   Nicotinamide + H2O <-> NH3 + Niacin  (cytosol)
   Genes: tep:TepRe1_1603

7. Atp:Nicotinamide-Nucleotide Adenylyltransferase, Nucleus, EC 2.7.7.1, 2.7.7.18
   ATP + Nicotinate ribonucleotide -> Deamido-NAD + PPi  (cytosol)
   Genes: mul:MUL_3692 or gvh:HMPREF9231_0707

8. Nad(+) Synthase (Glutamine-Hydrolysing), EC 6.3.5.1
   H2O + ATP + L-Glutamine + Deamido-NAD -> NAD + PPi + AMP + L-Glutamate + 2 H+  (cytosol)
   Genes: gvg:HMPREF0421_20632

9. Deamino-NAD+ nucleotidohydrolase, EC 3.6.1.22, 3.6.1.9
   H2O + Deamido-NAD <-> AMP + 2 H+ + Nicotinate ribonucleotide  (cytosol)
   Genes: poc:NCTC13071_01717

10. Nicotinate D-ribonucleotide phosphohydrolase, EC 3.1.3.5
   H2O + Nicotinate ribonucleotide -> Nicotinate D-ribonucleoside + Phosphate  (cytosol)
   Genes: bih:BIP78_1623

11. Nicotinamide ribonucleotide phosphohydrolase, EC 3.1.3.5
   H2O + Nicotinamide ribonucleotide <-> Phosphate + N-Ribosylnicotinamide  (cytosol)
   Genes: bih:BIP78_1623

12. N-ribosylnicotinamide ribohydrolase, EC 3.2.2.-, 3.2.2.1
   N-Ribosylnicotinamide + H2O -> H+ + Nicotinamide + beta-D-Ribofuranose  (cytosol)
   Genes: tta:Theth_1215 or gvh:HMPREF9231_1032 or gvg:HMPREF0421_21146

Genes: aaxa:NCTC10138_01451, gvh:HMPREF9231_0401, tep:TepRe1_1603, mul:MUL_3692, gvh:HMPREF9231_0707, tta:Theth_1215, gvh:HMPREF9231_1032, gvg:HMPREF0421_21146, gvg:HMPREF0421_20869, gvg:HMPREF0421_20594, gvg:HMPREF0421_20632, poc:NCTC13071_01717, bih:BIP78_1623

Subsystem: Nicotinate and nicotinamide metabolism